Metabolic pathways - Novosphingobium humi (part 1 of 9)
KEGG pathway nhum01100
Organism: Novosphingobium humi (Prokaryotes > Bacteria > Alphaproteobacteria > Novosphingobium)
Genes are placed on KEGG's reference pathway by orthology. The organism may not use every step.
Only part of this genome's gene assignments is listed here.
Class: Pathway map

## Fatty acid biosynthesis, elongation (module M00083, complete in this genome)
Step 1: Acetyl-[acyl-carrier protein] + Malonyl-[acyl-carrier protein] <=> Acetoacetyl-[acp]. Acetyl-[acyl-carrier protein] + Malonyl-[acyl-carrier protein] <=> Acetoacetyl-[acp] + CO2 + Acyl-carrier protein (R04355, EC 2.3.1.179). Catalysed by 3-oxoacyl-[acyl-carrier-protein] synthase II: fabF (PQ457_11875).
Step 2: Acetoacetyl-[acp] <=> (3R)-3-Hydroxybutanoyl-[acyl-carrier protein]. (3R)-3-Hydroxybutanoyl-[acyl-carrier protein] + NADP+ <=> Acetoacetyl-[acp] + NADPH + H+ (R04533, EC 1.1.1.100). Catalysed by 3-oxoacyl-[acyl-carrier protein] reductase: PQ457_04810, fabG (PQ457_10400).
Step 3: (3R)-3-Hydroxybutanoyl-[acyl-carrier protein] <=> But-2-enoyl-[acyl-carrier protein]. (3R)-3-Hydroxybutanoyl-[acyl-carrier protein] <=> But-2-enoyl-[acyl-carrier protein] + H2O (R04428, EC 4.2.1.59). Catalysed by 3-hydroxyacyl-[acyl-carrier-protein] dehydratase: fabZ (PQ457_05910).
Step 4: But-2-enoyl-[acyl-carrier protein] <=> Butyryl-[acp]. Butyryl-[acp] + NAD+ <=> But-2-enoyl-[acyl-carrier protein] + NADH + H+ (R04429, EC 1.3.1.9). Catalysed by enoyl-[acyl-carrier protein] reductase I: fabI (PQ457_04675), fabI (PQ457_15535); enoyl-[acyl-carrier protein] reductase II: PQ457_02790. Alternatively: Butyryl-[acp] + NADP+ <=> But-2-enoyl-[acyl-carrier protein] + NADPH + H+ (R04430, EC 1.3.1.10). Catalysed by enoyl-[acyl-carrier protein] reductase I: fabI.
Step 5: Butyryl-[acp] + Malonyl-[acyl-carrier protein] <=> 3-Oxohexanoyl-[acp]. Butyryl-[acp] + Malonyl-[acyl-carrier protein] <=> 3-Oxohexanoyl-[acp] + CO2 + Acyl-carrier protein (R04952, EC 2.3.1.179). Catalysed by 3-oxoacyl-[acyl-carrier-protein] synthase II: fabF.
Step 6: 3-Oxohexanoyl-[acp] <=> (3R)-3-Hydroxyhexanoyl-[acyl-carrier protein]. (3R)-3-Hydroxyhexanoyl-[acyl-carrier protein] + NADP+ <=> 3-Oxohexanoyl-[acp] + NADPH + H+ (R04953, EC 1.1.1.100). Catalysed by 3-oxoacyl-[acyl-carrier protein] reductase: PQ457_04810, fabG.
Step 7: (3R)-3-Hydroxyhexanoyl-[acyl-carrier protein] <=> trans-Hex-2-enoyl-[acp]. (3R)-3-Hydroxyhexanoyl-[acyl-carrier protein] <=> trans-Hex-2-enoyl-[acp] + H2O (R04954, EC 4.2.1.59). Catalysed by 3-hydroxyacyl-[acyl-carrier-protein] dehydratase: fabZ.
Step 8: trans-Hex-2-enoyl-[acp] <=> Hexanoyl-[acp]. Hexanoyl-[acp] + NAD+ <=> trans-Hex-2-enoyl-[acp] + NADH + H+ (R04955, EC 1.3.1.9). Catalysed by enoyl-[acyl-carrier protein] reductase I: fabI; enoyl-[acyl-carrier protein] reductase II: PQ457_02790. Alternatively: Hexanoyl-[acp] + NADP+ <=> trans-Hex-2-enoyl-[acp] + NADPH + H+ (R04956, EC 1.3.1.10). Catalysed by enoyl-[acyl-carrier protein] reductase I: fabI.
Step 9: Hexanoyl-[acp] + Malonyl-[acyl-carrier protein] <=> 3-Oxooctanoyl-[acp]. Hexanoyl-[acp] + Malonyl-[acyl-carrier protein] <=> 3-Oxooctanoyl-[acp] + CO2 + Acyl-carrier protein (R04957, EC 2.3.1.179). Catalysed by 3-oxoacyl-[acyl-carrier-protein] synthase II: fabF.
Step 10: 3-Oxooctanoyl-[acp] <=> (3R)-3-Hydroxyoctanoyl-[acyl-carrier protein]. (3R)-3-Hydroxyoctanoyl-[acyl-carrier protein] + NADP+ <=> 3-Oxooctanoyl-[acp] + NADPH + H+ (R04536, EC 1.1.1.100). Catalysed by 3-oxoacyl-[acyl-carrier protein] reductase: PQ457_04810, fabG.
Step 11: (3R)-3-Hydroxyoctanoyl-[acyl-carrier protein] <=> trans-Oct-2-enoyl-[acp]. (3R)-3-Hydroxyoctanoyl-[acyl-carrier protein] <=> trans-Oct-2-enoyl-[acp] + H2O (R04537, EC 4.2.1.59). Catalysed by 3-hydroxyacyl-[acyl-carrier-protein] dehydratase: fabZ.
Step 12: trans-Oct-2-enoyl-[acp] <=> Octanoyl-[acp]. Octanoyl-[acp] + NAD+ <=> trans-Oct-2-enoyl-[acp] + NADH + H+ (R04958, EC 1.3.1.9). Catalysed by enoyl-[acyl-carrier protein] reductase I: fabI; enoyl-[acyl-carrier protein] reductase II: PQ457_02790. Alternatively: Octanoyl-[acp] + NADP+ <=> trans-Oct-2-enoyl-[acp] + NADPH + H+ (R04959, EC 1.3.1.10). Catalysed by enoyl-[acyl-carrier protein] reductase I: fabI.
Step 13: Octanoyl-[acp] + Malonyl-[acyl-carrier protein] <=> 3-Oxodecanoyl-[acp]. Octanoyl-[acp] + Malonyl-[acyl-carrier protein] <=> 3-Oxodecanoyl-[acp] + CO2 + Acyl-carrier protein (R04960, EC 2.3.1.179). Catalysed by 3-oxoacyl-[acyl-carrier-protein] synthase II: fabF.
Step 14: 3-Oxodecanoyl-[acp] <=> (3R)-3-Hydroxydecanoyl-[acyl-carrier protein]. (3R)-3-Hydroxydecanoyl-[acyl-carrier protein] + NADP+ <=> 3-Oxodecanoyl-[acp] + NADPH (R04534, EC 1.1.1.100). Catalysed by 3-oxoacyl-[acyl-carrier protein] reductase: PQ457_04810, fabG.
Step 15: (3R)-3-Hydroxydecanoyl-[acyl-carrier protein] <=> trans-Dec-2-enoyl-[acp]. (3R)-3-Hydroxydecanoyl-[acyl-carrier protein] <=> trans-Dec-2-enoyl-[acp] + H2O (R04535, EC 4.2.1.59). Catalysed by 3-hydroxyacyl-[acyl-carrier-protein] dehydratase: fabZ.
Step 16: trans-Dec-2-enoyl-[acp] <=> Decanoyl-[acp]. Decanoyl-[acp] + NAD+ <=> trans-Dec-2-enoyl-[acp] + NADH + H+ (R04961, EC 1.3.1.9). Catalysed by enoyl-[acyl-carrier protein] reductase I: fabI; enoyl-[acyl-carrier protein] reductase II: PQ457_02790. Alternatively: Decanoyl-[acp] + NADP+ <=> trans-Dec-2-enoyl-[acp] + NADPH + H+ (R04962, EC 1.3.1.10). Catalysed by enoyl-[acyl-carrier protein] reductase I: fabI.
Step 17: Decanoyl-[acp] + Malonyl-[acyl-carrier protein] <=> 3-Oxododecanoyl-[acp]. Decanoyl-[acp] + Malonyl-[acyl-carrier protein] <=> 3-Oxododecanoyl-[acp] + CO2 + Acyl-carrier protein (R04963, EC 2.3.1.179). Catalysed by 3-oxoacyl-[acyl-carrier-protein] synthase II: fabF.
Step 18: 3-Oxododecanoyl-[acp] <=> (3R)-3-Hydroxydodecanoyl-[acyl-carrier protein]. (3R)-3-Hydroxydodecanoyl-[acyl-carrier protein] + NADP+ <=> 3-Oxododecanoyl-[acp] + NADPH + H+ (R04964, EC 1.1.1.100). Catalysed by 3-oxoacyl-[acyl-carrier protein] reductase: PQ457_04810, fabG.
Step 19: (3R)-3-Hydroxydodecanoyl-[acyl-carrier protein] <=> trans-Dodec-2-enoyl-[acp]. (3R)-3-Hydroxydodecanoyl-[acyl-carrier protein] <=> trans-Dodec-2-enoyl-[acp] + H2O (R04965, EC 4.2.1.59). Catalysed by 3-hydroxyacyl-[acyl-carrier-protein] dehydratase: fabZ.
Step 20: trans-Dodec-2-enoyl-[acp] <=> Dodecanoyl-[acyl-carrier protein]. Dodecanoyl-[acyl-carrier protein] + NAD+ <=> trans-Dodec-2-enoyl-[acp] + NADH + H+ (R04724, EC 1.3.1.9). Catalysed by enoyl-[acyl-carrier protein] reductase I: fabI; enoyl-[acyl-carrier protein] reductase II: PQ457_02790. Alternatively: Dodecanoyl-[acyl-carrier protein] + NADP+ <=> trans-Dodec-2-enoyl-[acp] + NADPH + H+ (R04725, EC 1.3.1.10). Catalysed by enoyl-[acyl-carrier protein] reductase I: fabI.
Step 21: Dodecanoyl-[acyl-carrier protein] + Malonyl-[acyl-carrier protein] <=> 3-Oxotetradecanoyl-[acp]. Dodecanoyl-[acyl-carrier protein] + Malonyl-[acyl-carrier protein] <=> 3-Oxotetradecanoyl-[acp] + CO2 + Acyl-carrier protein (R04726, EC 2.3.1.179). Catalysed by 3-oxoacyl-[acyl-carrier-protein] synthase II: fabF.
Step 22: 3-Oxotetradecanoyl-[acp] <=> (3R)-3-Hydroxytetradecanoyl-[acyl-carrier protein]. (3R)-3-Hydroxytetradecanoyl-[acyl-carrier protein] + NADP+ <=> 3-Oxotetradecanoyl-[acp] + NADPH + H+ (R04566, EC 1.1.1.100). Catalysed by 3-oxoacyl-[acyl-carrier protein] reductase: PQ457_04810, fabG.
Step 23: (3R)-3-Hydroxytetradecanoyl-[acyl-carrier protein] <=> trans-Tetradec-2-enoyl-[acp]. (3R)-3-Hydroxytetradecanoyl-[acyl-carrier protein] <=> trans-Tetradec-2-enoyl-[acp] + H2O (R04568, EC 4.2.1.59). Catalysed by 3-hydroxyacyl-[acyl-carrier-protein] dehydratase: fabZ.
Step 24: trans-Tetradec-2-enoyl-[acp] <=> Tetradecanoyl-[acp]. Tetradecanoyl-[acp] + NAD+ <=> trans-Tetradec-2-enoyl-[acp] + NADH + H+ (R04966, EC 1.3.1.9). Catalysed by enoyl-[acyl-carrier protein] reductase I: fabI; enoyl-[acyl-carrier protein] reductase II: PQ457_02790. Alternatively: Tetradecanoyl-[acp] + NADP+ <=> trans-Tetradec-2-enoyl-[acp] + NADPH + H+ (R04967, EC 1.3.1.10). Catalysed by enoyl-[acyl-carrier protein] reductase I: fabI.
Step 25: Tetradecanoyl-[acp] + Malonyl-[acyl-carrier protein] <=> 3-Oxohexadecanoyl-[acp]. Tetradecanoyl-[acp] + Malonyl-[acyl-carrier protein] <=> 3-Oxohexadecanoyl-[acp] + CO2 + Acyl-carrier protein (R04968, EC 2.3.1.179). Catalysed by 3-oxoacyl-[acyl-carrier-protein] synthase II: fabF.
Step 26: 3-Oxohexadecanoyl-[acp] <=> (3R)-3-Hydroxypalmitoyl-[acyl-carrier protein]. (3R)-3-Hydroxypalmitoyl-[acyl-carrier protein] + NADP+ <=> 3-Oxohexadecanoyl-[acp] + NADPH + H+ (R04543, EC 1.1.1.100). Catalysed by 3-oxoacyl-[acyl-carrier protein] reductase: PQ457_04810, fabG.
Step 27: (3R)-3-Hydroxypalmitoyl-[acyl-carrier protein] <=> trans-Hexadec-2-enoyl-[acp]. (3R)-3-Hydroxypalmitoyl-[acyl-carrier protein] <=> trans-Hexadec-2-enoyl-[acp] + H2O (R04544, EC 4.2.1.59). Catalysed by 3-hydroxyacyl-[acyl-carrier-protein] dehydratase: fabZ.
Step 28: trans-Hexadec-2-enoyl-[acp] <=> Hexadecanoyl-[acp]. Hexadecanoyl-[acp] + NAD+ <=> trans-Hexadec-2-enoyl-[acp] + NADH + H+ (R04969, EC 1.3.1.9). Catalysed by enoyl-[acyl-carrier protein] reductase I: fabI; enoyl-[acyl-carrier protein] reductase II: PQ457_02790. Alternatively: Hexadecanoyl-[acp] + NADP+ <=> trans-Hexadec-2-enoyl-[acp] + NADPH + H+ (R04970, EC 1.3.1.10). Catalysed by enoyl-[acyl-carrier protein] reductase I: fabI.

## beta-Oxidation (module M00087, complete in this genome)
Step 1: Palmitoyl-CoA <=> trans-Hexadec-2-enoyl-CoA. Palmitoyl-CoA + FAD <=> trans-Hexadec-2-enoyl-CoA + FADH2 (R01279, EC 1.3.8.7). Catalysed by acyl-CoA dehydrogenase: PQ457_22005.
Step 2: trans-Hexadec-2-enoyl-CoA <=> (S)-3-Hydroxyhexadecanoyl-CoA. (S)-3-Hydroxyhexadecanoyl-CoA <=> trans-Hexadec-2-enoyl-CoA + H2O (R04738, EC 4.2.1.17). Catalysed by enoyl-CoA hydratase: PQ457_21780.
Step 3: (S)-3-Hydroxyhexadecanoyl-CoA <=> 3-Oxopalmitoyl-CoA. (S)-3-Hydroxyhexadecanoyl-CoA + NAD+ <=> 3-Oxopalmitoyl-CoA + NADH + H+ (R04737, EC 1.1.1.35). Catalysed by 3-hydroxyacyl-CoA dehydrogenase: PQ457_13815.
Step 4: 3-Oxopalmitoyl-CoA <=> Tetradecanoyl-CoA + Acetyl-CoA. Tetradecanoyl-CoA + Acetyl-CoA <=> CoA + 3-Oxopalmitoyl-CoA (R03991, EC 2.3.1.16). Catalysed by acetyl-CoA acyltransferase: PQ457_13820.
Step 5: Tetradecanoyl-CoA <=> trans-Tetradec-2-enoyl-CoA. Tetradecanoyl-CoA + FAD <=> trans-Tetradec-2-enoyl-CoA + FADH2 (R03990, EC 1.3.8.7). Catalysed by acyl-CoA dehydrogenase: PQ457_22005.
Step 6: trans-Tetradec-2-enoyl-CoA <=> (S)-3-Hydroxytetradecanoyl-CoA. (S)-3-Hydroxytetradecanoyl-CoA <=> trans-Tetradec-2-enoyl-CoA + H2O (R04740, EC 4.2.1.17). Catalysed by enoyl-CoA hydratase: PQ457_21780.
Step 7: (S)-3-Hydroxytetradecanoyl-CoA <=> 3-Oxotetradecanoyl-CoA. (S)-3-Hydroxytetradecanoyl-CoA + NAD+ <=> 3-Oxotetradecanoyl-CoA + NADH (R04739, EC 1.1.1.35). Catalysed by 3-hydroxyacyl-CoA dehydrogenase: PQ457_13815.
Step 8: 3-Oxotetradecanoyl-CoA <=> Lauroyl-CoA + Acetyl-CoA. Lauroyl-CoA + Acetyl-CoA <=> CoA + 3-Oxotetradecanoyl-CoA (R03858, EC 2.3.1.16). Catalysed by acetyl-CoA acyltransferase: PQ457_13820.
Step 9: Lauroyl-CoA <=> 2-trans-Dodecenoyl-CoA. Lauroyl-CoA + FAD <=> 2-trans-Dodecenoyl-CoA + FADH2 (R03857, EC 1.3.8.7). Catalysed by acyl-CoA dehydrogenase: PQ457_22005.
Step 10: 2-trans-Dodecenoyl-CoA <=> (S)-3-Hydroxydodecanoyl-CoA. (S)-3-Hydroxydodecanoyl-CoA <=> 2-trans-Dodecenoyl-CoA + H2O (R04170, EC 4.2.1.17). Catalysed by enoyl-CoA hydratase: PQ457_21780.
Step 11: (S)-3-Hydroxydodecanoyl-CoA <=> 3-Oxododecanoyl-CoA. (S)-3-Hydroxydodecanoyl-CoA + NAD+ <=> 3-Oxododecanoyl-CoA + NADH + H+ (R04741, EC 1.1.1.35). Catalysed by 3-hydroxyacyl-CoA dehydrogenase: PQ457_13815.
Step 12: 3-Oxododecanoyl-CoA <=> Decanoyl-CoA + Acetyl-CoA. Decanoyl-CoA + Acetyl-CoA <=> CoA + 3-Oxododecanoyl-CoA (R04742, EC 2.3.1.16). Catalysed by acetyl-CoA acyltransferase: PQ457_13820.
Step 13: Decanoyl-CoA <=> trans-Dec-2-enoyl-CoA. Decanoyl-CoA + FAD <=> trans-Dec-2-enoyl-CoA + FADH2 (R04754, EC 1.3.8.7). Catalysed by acyl-CoA dehydrogenase: PQ457_22005.
Step 14: trans-Dec-2-enoyl-CoA <=> (S)-Hydroxydecanoyl-CoA. (S)-Hydroxydecanoyl-CoA <=> trans-Dec-2-enoyl-CoA + H2O (R04744, EC 4.2.1.17). Catalysed by enoyl-CoA hydratase: PQ457_21780.
Step 15: (S)-Hydroxydecanoyl-CoA <=> 3-Oxodecanoyl-CoA. (S)-Hydroxydecanoyl-CoA + NAD+ <=> 3-Oxodecanoyl-CoA + NADH + H+ (R04743, EC 1.1.1.35). Catalysed by 3-hydroxyacyl-CoA dehydrogenase: PQ457_13815.
Step 16: 3-Oxodecanoyl-CoA <=> Octanoyl-CoA + Acetyl-CoA. Octanoyl-CoA + Acetyl-CoA <=> CoA + 3-Oxodecanoyl-CoA (R03778, EC 2.3.1.16). Catalysed by acetyl-CoA acyltransferase: PQ457_13820.
Step 17: Octanoyl-CoA <=> trans-Oct-2-enoyl-CoA. Octanoyl-CoA + FAD <=> trans-Oct-2-enoyl-CoA + FADH2 (R03777, EC 1.3.8.7). Catalysed by acyl-CoA dehydrogenase: PQ457_22005.
Step 18: trans-Oct-2-enoyl-CoA <=> (S)-3-Hydroxyoctanoyl-CoA. (S)-3-Hydroxyoctanoyl-CoA <=> trans-Oct-2-enoyl-CoA + H2O (R04746, EC 4.2.1.17). Catalysed by enoyl-CoA hydratase: PQ457_21780.
Step 19: (S)-3-Hydroxyoctanoyl-CoA <=> 3-Oxooctanoyl-CoA. (S)-3-Hydroxyoctanoyl-CoA + NAD+ <=> 3-Oxooctanoyl-CoA + NADH + H+ (R04745, EC 1.1.1.35). Catalysed by 3-hydroxyacyl-CoA dehydrogenase: PQ457_13815.
Step 20: 3-Oxooctanoyl-CoA <=> Hexanoyl-CoA + Acetyl-CoA. Hexanoyl-CoA + Acetyl-CoA <=> CoA + 3-Oxooctanoyl-CoA (R04747, EC 2.3.1.16). Catalysed by acetyl-CoA acyltransferase: PQ457_13820.
Step 21: Hexanoyl-CoA <=> trans-Hex-2-enoyl-CoA. Hexanoyl-CoA + FAD <=> trans-Hex-2-enoyl-CoA + FADH2 (R04751, EC 1.3.8.7). Catalysed by acyl-CoA dehydrogenase: PQ457_22005.
Step 22: trans-Hex-2-enoyl-CoA <=> (S)-Hydroxyhexanoyl-CoA. (S)-Hydroxyhexanoyl-CoA <=> trans-Hex-2-enoyl-CoA + H2O (R04749, EC 4.2.1.17). Catalysed by enoyl-CoA hydratase: PQ457_21780.
Step 23: (S)-Hydroxyhexanoyl-CoA <=> 3-Oxohexanoyl-CoA. (S)-Hydroxyhexanoyl-CoA + NAD+ <=> 3-Oxohexanoyl-CoA + NADH + H+ (R04748, EC 1.1.1.35). Catalysed by 3-hydroxyacyl-CoA dehydrogenase: PQ457_13815.
Step 24: 3-Oxohexanoyl-CoA <=> Butanoyl-CoA + Acetyl-CoA. Acetyl-CoA + Butanoyl-CoA <=> CoA + 3-Oxohexanoyl-CoA (R01177, EC 2.3.1.16, 2.3.1.9). Catalysed by acetyl-CoA C-acetyltransferase: PQ457_04280, bktB (PQ457_21790); acetyl-CoA acyltransferase: PQ457_13820.
Step 25: Butanoyl-CoA <=> Crotonoyl-CoA. Butanoyl-CoA + FAD <=> FADH2 + Crotonoyl-CoA (R01175, EC 1.3.8.7). Catalysed by acyl-CoA dehydrogenase: PQ457_22005.
Step 26: Crotonoyl-CoA <=> (S)-3-Hydroxybutanoyl-CoA. (S)-3-Hydroxybutanoyl-CoA <=> Crotonoyl-CoA + H2O (R03026, EC 4.2.1.17). Catalysed by enoyl-CoA hydratase: PQ457_21780.
Step 27: (S)-3-Hydroxybutanoyl-CoA <=> Acetoacetyl-CoA. (S)-3-Hydroxybutanoyl-CoA + NAD+ <=> Acetoacetyl-CoA + NADH + H+ (R01975, EC 1.1.1.35). Catalysed by 3-hydroxyacyl-CoA dehydrogenase: PQ457_13815.
Step 28: Acetoacetyl-CoA <=> Acetyl-CoA. 2 Acetyl-CoA <=> CoA + Acetoacetyl-CoA (R00238, EC 2.3.1.16, 2.3.1.9). Catalysed by acetyl-CoA C-acetyltransferase: PQ457_04280, bktB; acetyl-CoA acyltransferase: PQ457_13820.

## Citrate cycle (TCA cycle, Krebs cycle) (module M00009, complete in this genome)
Step 1: Acetyl-CoA + Oxaloacetate <=> Citrate. Citrate + CoA <=> Acetyl-CoA + H2O + Oxaloacetate (R00351, EC 2.3.3.1). Catalysed by citrate synthase: gltA (PQ457_04405).
Step 2: Citrate <=> Isocitrate. Citrate <=> cis-Aconitate + H2O (R01325, EC 4.2.1.3). Catalysed by aconitate hydratase: acnA (PQ457_14835), acnA (PQ457_17995). Then: Isocitrate <=> cis-Aconitate + H2O (R01900, EC 4.2.1.3). Catalysed by aconitate hydratase: acnA. Alternatively: Citrate <=> Isocitrate (R01324, EC 4.2.1.3). Catalysed by aconitate hydratase: acnA.
Step 3: Isocitrate <=> 2-Oxoglutarate. Isocitrate + NADP+ <=> Oxalosuccinate + NADPH + H+ (R01899, EC 1.1.1.42). Catalysed by isocitrate dehydrogenase: PQ457_08630. Then: Oxalosuccinate <=> 2-Oxoglutarate + CO2 (R00268, EC 1.1.1.42). Catalysed by isocitrate dehydrogenase: PQ457_08630. Alternatively: Isocitrate + NADP+ <=> 2-Oxoglutarate + CO2 + NADPH + H+ (R00267, EC 1.1.1.42). Catalysed by isocitrate dehydrogenase: PQ457_08630.
Step 4: 2-Oxoglutarate + Enzyme N6-(lipoyl)lysine => [Dihydrolipoyllysine-residue succinyltransferase] S-succinyldihydrolipoyllysine. 2-Oxoglutarate + Thiamin diphosphate <=> 3-Carboxy-1-hydroxypropyl-ThPP + CO2 (R00621, EC 1.2.4.2). Catalysed by 2-oxoglutarate dehydrogenase E1 component: PQ457_09060. Then: 3-Carboxy-1-hydroxypropyl-ThPP + Enzyme N6-(lipoyl)lysine <=> [Dihydrolipoyllysine-residue succinyltransferase] S-succinyldihydrolipoyllysine + Thiamin diphosphate (R03316, EC 1.2.4.2). Catalysed by 2-oxoglutarate dehydrogenase E1 component: PQ457_09060. Alternatively: 2-Oxoglutarate + Enzyme N6-(lipoyl)lysine <=> [Dihydrolipoyllysine-residue succinyltransferase] S-succinyldihydrolipoyllysine + CO2 (R01700, EC 1.2.4.2). Catalysed by 2-oxoglutarate dehydrogenase E1 component: PQ457_09060.
Step 5: [Dihydrolipoyllysine-residue succinyltransferase] S-succinyldihydrolipoyllysine => Succinyl-CoA + Enzyme N6-(dihydrolipoyl)lysine. Succinyl-CoA + Enzyme N6-(dihydrolipoyl)lysine <=> CoA + [Dihydrolipoyllysine-residue succinyltransferase] S-succinyldihydrolipoyllysine (R02570, EC 2.3.1.61). Catalysed by 2-oxoglutarate dehydrogenase E2 component (dihydrolipoamide succinyltransferase): odhB (PQ457_09065).
Step 6: Enzyme N6-(dihydrolipoyl)lysine <=> Enzyme N6-(lipoyl)lysine. Enzyme N6-(dihydrolipoyl)lysine + NAD+ <=> Enzyme N6-(lipoyl)lysine + NADH + H+ (R07618, EC 1.8.1.4). Catalysed by dihydrolipoyl dehydrogenase: lpdA (PQ457_05790), lpdA (PQ457_09070).
  Alternative to steps 4-5: 2-Oxoglutarate <=> Succinyl-CoA. 2 Reduced ferredoxin + Succinyl-CoA + CO2 + 2 H+ <=> 2 Oxidized ferredoxin + 2-Oxoglutarate + CoA (R01197, EC 1.2.7.11, 1.2.7.3). Catalysed by 2-oxoglutarate/2-oxoacid ferredoxin oxidoreductase subunit alpha: PQ457_08805; 2-oxoglutarate/2-oxoacid ferredoxin oxidoreductase subunit beta: PQ457_08800.
Step 7: Succinyl-CoA <=> Succinate. ATP + Succinate + CoA <=> ADP + Orthophosphate + Succinyl-CoA (R00405, EC 6.2.1.5). Catalysed by succinyl-CoA synthetase alpha subunit: sucD (PQ457_09055); succinyl-CoA synthetase beta subunit: sucC (PQ457_15420). Alternatively: Succinyl-CoA + Acetate <=> Acetyl-CoA + Succinate (R10343, EC 2.8.3.18). Catalysed by succinyl-CoA:acetate CoA-transferase: PQ457_06385.
Step 8: Succinate <=> Fumarate. Quinone + Succinate <=> Hydroquinone + Fumarate (R02164, EC 1.3.5.1). Catalysed by succinate dehydrogenase flavoprotein subunit: sdhA (PQ457_08855); succinate dehydrogenase iron-sulfur subunit: PQ457_04220; succinate dehydrogenase cytochrome b subunit: sdhC (PQ457_08865); succinate dehydrogenase membrane anchor subunit: sdhD (PQ457_08860).
Step 9: Fumarate <=> (S)-Malate. (S)-Malate <=> Fumarate + H2O (R01082, EC 4.2.1.2). Catalysed by fumarate hydratase, class I: PQ457_15990; fumarate hydratase, class II: PQ457_09415.
Step 10: (S)-Malate <=> Oxaloacetate. (S)-Malate + NAD+ <=> Oxaloacetate + NADH + H+ (R00342, EC 1.1.1.37). Catalysed by malate dehydrogenase: mdh (PQ457_09050).

## Valine/isoleucine biosynthesis, pyruvate => valine / 2-oxobutanoate => isoleucine (module M00019, complete in this genome)
Step 1: Pyruvate <=> (S)-2-Acetolactate. (S)-2-Acetolactate + CO2 <=> 2 Pyruvate (R00226, EC 2.2.1.6). Catalysed by acetolactate synthase I/II/III large subunit: ilvB (PQ457_05290), PQ457_09190, PQ457_17170, PQ457_19810; acetolactate synthase I/III small subunit: ilvN (PQ457_05285).
Step 2: (S)-2-Acetolactate <=> 3-Hydroxy-3-methyl-2-oxobutanoic acid (R05071, EC 1.1.1.86). Catalysed by ketol-acid reductoisomerase: ilvC (PQ457_05280).
Step 3: 3-Hydroxy-3-methyl-2-oxobutanoic acid => (R)-2,3-Dihydroxy-3-methylbutanoate. (R)-2,3-Dihydroxy-3-methylbutanoate + NADP+ <=> 3-Hydroxy-3-methyl-2-oxobutanoic acid + NADPH + H+ (R04440, EC 1.1.1.86). Catalysed by ketol-acid reductoisomerase: ilvC.
  Alternative to steps 2-3: (S)-2-Acetolactate => (R)-2,3-Dihydroxy-3-methylbutanoate. (R)-2,3-Dihydroxy-3-methylbutanoate + NADP+ <=> (S)-2-Acetolactate + NADPH + H+ (R04439, EC 1.1.1.86). Catalysed by ketol-acid reductoisomerase: ilvC.
Step 4: (R)-2,3-Dihydroxy-3-methylbutanoate <=> 3-Methyl-2-oxobutanoic acid. (R)-2,3-Dihydroxy-3-methylbutanoate <=> 3-Methyl-2-oxobutanoic acid + H2O (R04441, EC 4.2.1.9). Catalysed by dihydroxy-acid dehydratase: ilvD (PQ457_08710).
Step 5: 3-Methyl-2-oxobutanoic acid <=> L-Valine. L-Valine + 2-Oxoglutarate <=> 3-Methyl-2-oxobutanoic acid + L-Glutamate (R01214, EC 2.6.1.42). Catalysed by branched-chain amino acid aminotransferase: PQ457_09290.
Step 6: New starting compound: 2-Oxobutanoate <=> (S)-2-Aceto-2-hydroxybutanoate. Pyruvate + 2-Oxobutanoate <=> (S)-2-Aceto-2-hydroxybutanoate + CO2 (R08648, EC 2.2.1.6). Catalysed by acetolactate synthase I/II/III large subunit: ilvB, PQ457_09190, PQ457_17170, PQ457_19810; acetolactate synthase I/III small subunit: ilvN.
Step 7: (S)-2-Aceto-2-hydroxybutanoate <=> (R)-3-Hydroxy-3-methyl-2-oxopentanoate (R05069, EC 1.1.1.86). Catalysed by ketol-acid reductoisomerase: ilvC.
Step 8: (R)-3-Hydroxy-3-methyl-2-oxopentanoate => (R)-2,3-Dihydroxy-3-methylpentanoate. (R)-2,3-Dihydroxy-3-methylpentanoate + NADP+ <=> (R)-3-Hydroxy-3-methyl-2-oxopentanoate + NADPH + H+ (R05068, EC 1.1.1.86). Catalysed by ketol-acid reductoisomerase: ilvC.
Step 9: (R)-2,3-Dihydroxy-3-methylpentanoate <=> (S)-3-Methyl-2-oxopentanoic acid. (R)-2,3-Dihydroxy-3-methylpentanoate <=> (S)-3-Methyl-2-oxopentanoic acid + H2O (R05070, EC 4.2.1.9). Catalysed by dihydroxy-acid dehydratase: ilvD.
Step 10: (S)-3-Methyl-2-oxopentanoic acid <=> L-Isoleucine. L-Isoleucine + 2-Oxoglutarate <=> (S)-3-Methyl-2-oxopentanoic acid + L-Glutamate (R02199, EC 2.6.1.42). Catalysed by branched-chain amino acid aminotransferase: PQ457_09290.

## De novo purine biosynthesis, PRPP + glutamine => IMP (module M00048, complete in this genome)
Step 1: 5-Phospho-alpha-D-ribose 1-diphosphate + L-Glutamine <=> 5-Phosphoribosylamine. 5-Phosphoribosylamine + Diphosphate + L-Glutamate <=> L-Glutamine + 5-Phospho-alpha-D-ribose 1-diphosphate + H2O (R01072, EC 2.4.2.14). Catalysed by amidophosphoribosyltransferase: purF (PQ457_08785).
Step 2: 5-Phosphoribosylamine <=> 5'-Phosphoribosylglycinamide. ATP + 5-Phosphoribosylamine + Glycine <=> ADP + Orthophosphate + 5'-Phosphoribosylglycinamide (R04144, EC 6.3.4.13). Catalysed by phosphoribosylamine---glycine ligase: purD (PQ457_15740).
Step 3: 5'-Phosphoribosylglycinamide <=> 5'-Phosphoribosyl-N-formylglycinamide. 10-Formyltetrahydrofolate + 5'-Phosphoribosylglycinamide <=> Tetrahydrofolate + 5'-Phosphoribosyl-N-formylglycinamide (R04325, EC 2.1.2.2). Catalysed by phosphoribosylglycinamide formyltransferase 1: purN (PQ457_08495).
Step 4: 5'-Phosphoribosyl-N-formylglycinamide <=> 2-(Formamido)-N1-(5'-phosphoribosyl)acetamidine. ATP + 5'-Phosphoribosyl-N-formylglycinamide + L-Glutamine + H2O <=> ADP + Orthophosphate + 2-(Formamido)-N1-(5'-phosphoribosyl)acetamidine + L-Glutamate (R04463, EC 6.3.5.3). Catalysed by phosphoribosylformylglycinamidine synthase subunit PurS: purS (PQ457_08440); phosphoribosylformylglycinamidine synthase subunit PurQ / glutaminase: purQ (PQ457_08445); phosphoribosylformylglycinamidine synthase subunit PurL: purL (PQ457_05305).
Step 5: 2-(Formamido)-N1-(5'-phosphoribosyl)acetamidine <=> Aminoimidazole ribotide. ATP + 2-(Formamido)-N1-(5'-phosphoribosyl)acetamidine <=> ADP + Orthophosphate + Aminoimidazole ribotide (R04208, EC 6.3.3.1). Catalysed by phosphoribosylformylglycinamidine cyclo-ligase: purM (PQ457_08490).
Step 6: Aminoimidazole ribotide <=> 5-Carboxyamino-1-(5-phospho-D-ribosyl)imidazole. ATP + Aminoimidazole ribotide + HCO3- <=> ADP + Orthophosphate + 5-Carboxyamino-1-(5-phospho-D-ribosyl)imidazole (R07404, EC 6.3.4.18). Catalysed by 5-(carboxyamino)imidazole ribonucleotide synthase: PQ457_15945.
Step 7: 5-Carboxyamino-1-(5-phospho-D-ribosyl)imidazole <=> 1-(5-Phospho-D-ribosyl)-5-amino-4-imidazolecarboxylate (R07405, EC 5.4.99.18). Catalysed by 5-(carboxyamino)imidazole ribonucleotide mutase: purE (PQ457_15940).
Step 8: 1-(5-Phospho-D-ribosyl)-5-amino-4-imidazolecarboxylate <=> 1-(5'-Phosphoribosyl)-5-amino-4-(N-succinocarboxamide)-imidazole. ATP + 1-(5-Phospho-D-ribosyl)-5-amino-4-imidazolecarboxylate + L-Aspartate <=> ADP + Orthophosphate + 1-(5'-Phosphoribosyl)-5-amino-4-(N-succinocarboxamide)-imidazole (R04591, EC 6.3.2.6). Catalysed by phosphoribosylaminoimidazole-succinocarboxamide synthase: PQ457_08410.
Step 9: 1-(5'-Phosphoribosyl)-5-amino-4-(N-succinocarboxamide)-imidazole <=> 1-(5'-Phosphoribosyl)-5-amino-4-imidazolecarboxamide. 1-(5'-Phosphoribosyl)-5-amino-4-(N-succinocarboxamide)-imidazole <=> Fumarate + 1-(5'-Phosphoribosyl)-5-amino-4-imidazolecarboxamide (R04559, EC 4.3.2.2). Catalysed by adenylosuccinate lyase: purB (PQ457_10685).
Step 10: 1-(5'-Phosphoribosyl)-5-amino-4-imidazolecarboxamide <=> 1-(5'-Phosphoribosyl)-5-formamido-4-imidazolecarboxamide. 10-Formyltetrahydrofolate + 1-(5'-Phosphoribosyl)-5-amino-4-imidazolecarboxamide <=> Tetrahydrofolate + 1-(5'-Phosphoribosyl)-5-formamido-4-imidazolecarboxamide (R04560, EC 2.1.2.3). Catalysed by phosphoribosylaminoimidazolecarboxamide formyltransferase / IMP cyclohydrolase: purH (PQ457_00365).
Step 11: 1-(5'-Phosphoribosyl)-5-formamido-4-imidazolecarboxamide <=> IMP. IMP + H2O <=> 1-(5'-Phosphoribosyl)-5-formamido-4-imidazolecarboxamide (R01127, EC 3.5.4.10). Catalysed by phosphoribosylaminoimidazolecarboxamide formyltransferase / IMP cyclohydrolase: purH.

## Cobalamin biosynthesis, aerobic, uroporphyrinogen III => precorrin 2 => cobyrinate a,c-diamide (module M00925, complete in this genome)
Step 1: Uroporphyrinogen III <=> Precorrin 2. 2 S-Adenosyl-L-methionine + Uroporphyrinogen III <=> 2 S-Adenosyl-L-homocysteine + Precorrin 2 (R03194, EC 2.1.1.107). Catalysed by uroporphyrin-III C-methyltransferase: cobA (PQ457_03630), cobA (PQ457_07730).
Step 2: Precorrin 2 <=> Precorrin 3A. S-Adenosyl-L-methionine + Precorrin 2 <=> S-Adenosyl-L-homocysteine + Precorrin 3A + H+ (R03948, EC 2.1.1.130). Catalysed by precorrin-2/cobalt-factor-2 C20-methyltransferase: cobI (PQ457_20170).
Step 3: Precorrin 3A <=> Precorrin 3B. Precorrin 3A + Oxygen + NADH + H+ <=> Precorrin 3B + NAD+ + H2O (R05217, EC 1.14.13.83). Catalysed by precorrin-3B synthase: PQ457_20160.
Step 4: Precorrin 3B <=> Precorrin 4. S-Adenosyl-L-methionine + Precorrin 3B <=> S-Adenosyl-L-homocysteine + Precorrin 4 (R05180, EC 2.1.1.131). Catalysed by precorrin-3B C17-methyltransferase / cobalt-factor III methyltransferase: cobJ (PQ457_20175).
Step 5: Precorrin 4 <=> Precorrin 5. S-Adenosyl-L-methionine + Precorrin 4 <=> S-Adenosyl-L-homocysteine + Precorrin 5 (R05181, EC 2.1.1.133). Catalysed by precorrin-4/cobalt-precorrin-4 C11-methyltransferase: cobM (PQ457_20195).
Step 6: Precorrin 5 <=> Precorrin 6X. Precorrin 6X + Acetate + S-Adenosyl-L-homocysteine <=> Precorrin 5 + S-Adenosyl-L-methionine + H2O (R05219, EC 2.1.1.152). Catalysed by precorrin-6A synthase: cobF (PQ457_20205).
Step 7: Precorrin 6X <=> Precorrin 6Y. Precorrin 6Y + NADP+ <=> Precorrin 6X + NADPH + H+ (R05150, EC 1.3.1.54). Catalysed by precorrin-6A/cobalt-precorrin-6A reductase: PQ457_20180.
Step 8: Precorrin 6Y <=> Precorrin 8X. 2 S-Adenosyl-L-methionine + Precorrin 6Y <=> 2 S-Adenosyl-L-homocysteine + Precorrin 8X + CO2 (R05149, EC 2.1.1.132). Catalysed by precorrin-6B C5,15-methyltransferase / cobalt-precorrin-6B C5,C15-methyltransferase: cbiE (PQ457_20185).
Step 9: Precorrin 8X <=> Hydrogenobyrinate (R05177, EC 5.4.99.61). Catalysed by precorrin-8X/cobalt-precorrin-8 methylmutase: PQ457_20165.
Step 10: Hydrogenobyrinate <=> Hydrogenobyrinate a,c diamide. Hydrogenobyrinate + 2 L-Glutamine + 2 ATP + 2 H2O <=> Hydrogenobyrinate a,c diamide + 2 Orthophosphate + 2 L-Glutamate + 2 ADP (R05224, EC 6.3.5.9). Catalysed by cobyrinic acid a,c-diamide synthase: PQ457_20200.
Step 11: Hydrogenobyrinate a,c diamide <=> Cob(II)yrinate a,c diamide. Hydrogenobyrinate a,c diamide + Cobalt ion + ATP + H2O <=> Cob(II)yrinate a,c diamide + Orthophosphate + ADP + H+ (R05227, EC 6.6.1.2). Catalysed by cobaltochelatase CobN: cobN (PQ457_20155); cobaltochelatase CobS: cobS (PQ457_07090); cobaltochelatase CobT: cobT (PQ457_07345).

## Histidine biosynthesis, PRPP => histidine (module M00026, complete in this genome)
Step 1: 5-Phospho-alpha-D-ribose 1-diphosphate <=> 1-(5-Phospho-D-ribosyl)-ATP. 1-(5-Phospho-D-ribosyl)-ATP + Diphosphate <=> ATP + 5-Phospho-alpha-D-ribose 1-diphosphate (R01071, EC 2.4.2.17). Catalysed by ATP phosphoribosyltransferase: hisG (PQ457_07025).
Step 2: 1-(5-Phospho-D-ribosyl)-ATP <=> Phosphoribosyl-AMP. 1-(5-Phospho-D-ribosyl)-ATP + H2O <=> Phosphoribosyl-AMP + Diphosphate (R04035, EC 3.6.1.31). Catalysed by phosphoribosyl-ATP pyrophosphohydrolase: PQ457_12680.
